Cofactor and Prosthetic Group Biosynthesis in an organism or community that the file does not name
Subsystem of bin8.mdl (vicru93/Community-scale-metabolic-modelling-in-AD), a genome-scale metabolic model of an organism or community that the file does not name. It holds 8 reactions and 6 genes.
The model file names no subsystems; reactions are grouped by the subsystem or pathway that their identifiers have in BiGG, VMH, KEGG or MetaCyc, so a group may be only a fragment of its pathway.

1. 1-Deoxy-D-xylulose kinase, EC 2.7.1.-
   ATP + 1-Deoxy-D-xylulose => ADP + H+ + 1-deoxy-D-xylulose5-phosphate  (cytosol)
   Genes: bin8.fa_assembly.RAST.CDS.2003 and bin8.fa_assembly.RAST.CDS.1003 and bin8.fa_assembly.RAST.CDS.1232_mRNA and bin8.fa_assembly.RAST.CDS.1232 and bin8.fa_assembly.RAST.CDS.1003_mRNA and bin8.fa_assembly.RAST.CDS.2003_mRNA

2. O-Succinylbenzoyl-CoA 1,4-dihydroxy-2-naphthoate-lyase, EC 4.1.3.36
   Succinylbenzoyl-CoA => CoA + 1-4-Dihydroxy-2-naphthoate  (cytosol)

3. 2-octaprenyl-6-methoxyphenol hydroxylase (anaerobic)
   2-Octaprenyl-6-methoxyphenol + 3 H2O + 2 ATP + NAD => 2-Octaprenyl-6-methoxy-1,4-benzoquinol + NADH + 2 ADP + 2 Phosphate + 3 H+  (cytosol)

4. 2C-methyl-D-erythritol 2,4 cyclodiphosphate dehydratase
   NADH + H+ + 2-C-methyl-D-erythritol2-4-cyclodiphosphate => H2O + NAD + 1-Hydroxy-2-methyl-2-butenyl 4-diphosphate  (cytosol)

5. protoporphyrinogen oxidase (anaerobic), EC 1.3.3.4
   ProtoporphyrinogenIX + 3 Fumarate => Protoporphyrin + 3 Succinate  (cytosol)

6. S-adenosylmethione:2-demethylmenaquinone methyltransferase
   S-Adenosyl-L-methionine + 2-Demethylmenaquinone 8 => S-Adenosyl-homocysteine + H+ + Menaquinone 8  (cytosol)

7. 2-Octaprenyl-3-methyl-6-methoxy-1,4-benzoquinol hydroxylase (anaerobic)
   2-Octaprenyl3-methyl-6-methoxy- 1,4-benzoquinol + 3 H2O + 2 ATP + NAD => NADH + 2 ADP + 2 Phosphate + 3 H+ + 2-Octaprenyl-3-methyl-5-hydroxy-6-methoxy-1,4-benzoquinol  (cytosol)

8. 2-Octaprenylphenol hydroxylase (anaerobic)
   2-Octaprenylphenol + 3 H2O + 2 ATP + NAD => 2-Octaprenyl-6-hydroxyphenol + NADH + 2 ADP + 2 Phosphate + 3 H+  (cytosol)